One subsystem of metaCyc (sthiele/pyasp), a genome-scale metabolic model of an organism or community that the file does not name: 4 reactions.
The model file names no subsystems; reactions are grouped by the subsystem or pathway that their identifiers have in BiGG, VMH, KEGG or MetaCyc, so a group may be only a fragment of its pathway.

1. trans-cyclohexane-1,2-diol:NAD+ 1-oxidoreductase
   NAD+: C21H26N7O14P2 + trans-cyclohexane-1,2-diol: C6H12O2 <-> H+: H + NADH: C21H27N7O14P2 + 2-hydroxycyclohexan-1-one: C6H10O2  (CCO-CYTOSOL)

2. Cyclohexylamine:oxygen oxidoreductase (deaminating)
   oxygen: O2 + H2O: H2O + cyclohexylamine: C6H14N <-> H+: H + ammonia: H3N + hydrogen peroxide: H2O2 + cyclohexanone: C6H10O  (CCO-CYTOSOL)

3. rxn03456
   cyclohexane-1,2-dione: C6H8O2 + H2O: H2O <-> H+: H + 6-oxohexanoate: C6H9O3  (CCO-CYTOSOL)

4. Cyclohexylsulfamate sulfohydrolase
   H2O: H2O + cyclohexylsulfamate: C6H12NO3S <-> sulfate: O4S + cyclohexylamine: C6H14N  (CCO-CYTOSOL)

Subsystem: Caprolactam degradation